Propanoate metabolism in an organism or community that the file does not name
Subsystem of modelGb8_bin50 (Angione-Lab/XTREAM-WP2-metabolic-modelling), a genome-scale metabolic model of an organism or community that the file does not name. It holds 4 reactions and 3 genes.
The model file names no subsystems; reactions are grouped by the subsystem or pathway that their identifiers have in BiGG, VMH, KEGG or MetaCyc, so a group may be only a fragment of its pathway.

- ATP + CoA + Propionate (n-C3:0) => AMP + Propanoyl-CoA + Diphosphate in the cytosol. Acetyl-CoA synthase (propionate) (EC 6.2.1.17), encoded by NODE_7940_length_8244_cov_16_326413 or NODE_88717_length_1982_cov_15_552673.
- CoA + Propionyladenylate <=> AMP + Propanoyl-CoA in the cytosol. PACPT_1, encoded by NODE_88717_length_1982_cov_15_552673.
- ATP + Bicarbonate + Propanoyl-CoA => ADP + H+ + (S)-Methylmalonyl-CoA + Phosphate in the cytosol. Propionyl-CoA carboxylase (EC 6.4.1.3), encoded by NODE_17892_length_5336_cov_20_141640.
- ATP + Propionate (n-C3:0) <=> Propionyladenylate + Diphosphate in the cytosol. APAT_1, encoded by NODE_88717_length_1982_cov_15_552673.

Genes: NODE_7940_length_8244_cov_16_326413, NODE_88717_length_1982_cov_15_552673, NODE_17892_length_5336_cov_20_141640